A KEGG organism pathway
Organism: Chryseobacterium sp. C-71 (Prokaryotes > Bacteria > Bacteroidota > Chryseobacterium)
Projected from a reference pathway through KEGG orthologs, so not all of it need apply to this organism.

[Reaction sequence 1]
(1) D-Glucose 1-phosphate => dTDP-glucose. dTTP + D-Glucose 1-phosphate <=> Diphosphate + dTDP-glucose (R02328, EC 2.7.7.24). Catalysed by glucose-1-phosphate thymidylyltransferase: rfbA (LNP04_12930), LNP04_13950.
(2) dTDP-glucose => dTDP-4-oxo-6-deoxy-D-glucose. dTDP-glucose <=> dTDP-4-oxo-6-deoxy-D-glucose + H2O (R06513, EC 4.2.1.46). Catalysed by dTDP-glucose 4,6-dehydratase: rfbB (LNP04_12940).
(3) dTDP-4-oxo-6-deoxy-D-glucose <=> dTDP-4-dehydro-beta-L-rhamnose (R06514, EC 5.1.3.13). Catalysed by dTDP-4-dehydrorhamnose 3,5-epimerase: rfbC (LNP04_06295).
(4) dTDP-4-dehydro-beta-L-rhamnose => dTDP-L-rhamnose. dTDP-L-rhamnose + NADP+ <=> dTDP-4-dehydro-beta-L-rhamnose + NADPH + H+ (R02777, EC 1.1.1.133). Catalysed by dTDP-4-dehydrorhamnose reductase: rfbD (LNP04_09350).

[Further reactions]
- D-Glucose 1-phosphate <=> D-Glucose 6-phosphate (R08639, EC 5.4.2.2). Catalysed by phosphoglucomutase: LNP04_02810.
- D-Glucose => D-Glucose 6-phosphate. ATP + D-Glucose <=> ADP + D-Glucose 6-phosphate (R00299, EC 2.7.1.2). Catalysed by glucokinase: LNP04_04690; glucokinase: LNP04_10700.

This pathway is Streptomycin biosynthesis - Chryseobacterium sp. C-71.
KEGG pathway ctur00521
Class: Metabolism > Biosynthesis of other secondary metabolites

[Modules complete in this genome]
- dTDP-L-Rha biosynthesis, Glc-1P => dTDP-L-Rha (M00793)
